Thiamine metabolism - Polaribacter sp. BM10
KEGG pathway pola00730
Organism: Polaribacter sp. BM10 (Prokaryotes > Bacteria > Bacteroidota > Polaribacter)
Projected from a reference pathway through KEGG orthologs, so not all of it need apply to this organism.
Class: Metabolism > Metabolism of cofactors and vitamins

Thiamine biosynthesis, prokaryotes, AIR (+ DXP/tyrosine) => TMP/TPP (module M00127, partly present)
1) Sulfur-carrier protein => Adenylyl-[sulfur-carrier protein]. Reaction R07459. No gene is listed for this step.
2) Adenylyl-[sulfur-carrier protein] => Thiocarboxy-[sulfur-carrier protein]. Reaction R07461. No gene is listed for this step.
3) New starting compound: L-Tyrosine => Iminoglycine. L-Tyrosine + S-Adenosyl-L-methionine + Reduced acceptor <=> Iminoglycine + 4-Cresol + 5'-Deoxyadenosine + L-Methionine + Acceptor (R10246, EC 4.1.99.19). Catalysed by 2-iminoacetate synthase: BXQ17_04660.
4) 1-Deoxy-D-xylulose 5-phosphate + Iminoglycine + Thiocarboxy-[sulfur-carrier protein] => 2-[(2R,5Z)-2-Carboxy-4-methylthiazol-5(2H)-ylidene]ethyl phosphate. 1-Deoxy-D-xylulose 5-phosphate + Iminoglycine + Thiocarboxy-[sulfur-carrier protein] <=> 2-[(2R,5Z)-2-Carboxy-4-methylthiazol-5(2H)-ylidene]ethyl phosphate + Sulfur-carrier protein + 2 H2O (R10247, EC 2.8.1.10). Catalysed by thiazole synthase: BXQ17_04665.
5) 2-[(2R,5Z)-2-Carboxy-4-methylthiazol-5(2H)-ylidene]ethyl phosphate => 2-(2-Carboxy-4-methylthiazol-5-yl)ethyl phosphate. Reaction R09977. No gene is listed for this step.
6) New starting compound: Aminoimidazole ribotide => 4-Amino-2-methyl-5-(phosphooxymethyl)pyrimidine. Aminoimidazole ribotide + S-Adenosyl-L-methionine <=> 4-Amino-2-methyl-5-(phosphooxymethyl)pyrimidine + 5'-Deoxyadenosine + L-Methionine + Formate + CO (R03472, EC 4.1.99.17). Catalysed by phosphomethylpyrimidine synthase: BXQ17_04685.
7) 4-Amino-2-methyl-5-(phosphooxymethyl)pyrimidine => 4-Amino-5-hydroxymethyl-2-methylpyrimidine diphosphate. ATP + 4-Amino-2-methyl-5-(phosphooxymethyl)pyrimidine <=> ADP + 4-Amino-5-hydroxymethyl-2-methylpyrimidine diphosphate (R04509, EC 2.7.4.7). Catalysed by hydroxymethylpyrimidine/phosphomethylpyrimidine kinase: BXQ17_04675.
8) 4-Amino-5-hydroxymethyl-2-methylpyrimidine diphosphate + 2-(2-Carboxy-4-methylthiazol-5-yl)ethyl phosphate => Thiamin monophosphate. 4-Amino-5-hydroxymethyl-2-methylpyrimidine diphosphate + 2-(2-Carboxy-4-methylthiazol-5-yl)ethyl phosphate <=> Thiamin monophosphate + Diphosphate + CO2 (R10712, EC 2.5.1.3). Catalysed by thiamine-phosphate pyrophosphorylase: BXQ17_04670, BXQ17_04680.
9) Thiamin monophosphate => Thiamin diphosphate. ATP + Thiamin monophosphate <=> ADP + Thiamin diphosphate (R00617, EC 2.7.4.16). Catalysed by thiamine-monophosphate kinase: BXQ17_10550.

Thiamine salvage pathway, HMP/HET => TMP (module M00899, partly present)
1) 5-(2-Hydroxyethyl)-4-methylthiazole => 4-Methyl-5-(2-phosphooxyethyl)thiazole. Reaction R04448. No gene is listed for this step.
2) New starting compound: 4-Amino-5-hydroxymethyl-2-methylpyrimidine => 4-Amino-2-methyl-5-(phosphooxymethyl)pyrimidine. ATP + 4-Amino-5-hydroxymethyl-2-methylpyrimidine <=> ADP + 4-Amino-2-methyl-5-(phosphooxymethyl)pyrimidine (R03471, EC 2.7.1.49). Catalysed by hydroxymethylpyrimidine/phosphomethylpyrimidine kinase: BXQ17_04675.
3) 4-Amino-2-methyl-5-(phosphooxymethyl)pyrimidine => 4-Amino-5-hydroxymethyl-2-methylpyrimidine diphosphate. Reaction R04509 (BXQ17_04675), as in step 7 of module M00127.
4) 4-Amino-5-hydroxymethyl-2-methylpyrimidine diphosphate + 4-Methyl-5-(2-phosphooxyethyl)thiazole => Thiamin monophosphate. 4-Amino-5-hydroxymethyl-2-methylpyrimidine diphosphate + 4-Methyl-5-(2-phosphooxyethyl)thiazole <=> Diphosphate + Thiamin monophosphate (R03223, EC 2.5.1.3). Catalysed by thiamine-phosphate pyrophosphorylase: BXQ17_04670, BXQ17_04680.

Further reactions
- Glycine => Iminoglycine. Glycine + Oxygen <=> Iminoglycine + Hydrogen peroxide (R07463, EC 1.4.3.19). Catalysed by glycine oxidase: BXQ17_12965.
- Thiamin monophosphate => Thiamine. Thiamin monophosphate + H2O <=> Thiamine + Orthophosphate (R02135, EC 3.1.3.1, 3.1.3.100). Catalysed by alkaline phosphatase: BXQ17_07035, BXQ17_07040; ribosome biogenesis GTPase / thiamine phosphate phosphatase: BXQ17_12655.
- Thiamine => Thiamin diphosphate. ATP + Thiamine <=> AMP + Thiamin diphosphate (R00619, EC 2.7.6.2). Catalysed by thiamine pyrophosphokinase: BXQ17_07710.
- Thiamin diphosphate => Thiamin monophosphate. Thiamin diphosphate + H2O <=> Thiamin monophosphate + Orthophosphate (R00615, EC 3.6.1.-). Catalysed by ribosome biogenesis GTPase / thiamine phosphate phosphatase: BXQ17_12655.
- Thiamin diphosphate => Thiamin triphosphate. Thiamin diphosphate + ADP <=> Thiamin triphosphate + AMP (R11319, EC 2.7.4.3). Catalysed by adenylate kinase: BXQ17_06835.
- D-Glyceraldehyde 3-phosphate + Pyruvate => 1-Deoxy-D-xylulose 5-phosphate. Pyruvate + D-Glyceraldehyde 3-phosphate <=> 1-Deoxy-D-xylulose 5-phosphate + CO2 (R05636, EC 2.2.1.7). Catalysed by 1-deoxy-D-xylulose-5-phosphate synthase: BXQ17_11615.
- [Enzyme]-cysteine + L-Cysteine => [Enzyme]-S-sulfanylcysteine. [Enzyme]-cysteine + L-Cysteine <=> [Enzyme]-S-sulfanylcysteine + L-Alanine (R07460, EC 2.8.1.7). Catalysed by cysteine desulfurase: BXQ17_05285.
